# Degradation of aromatic compounds - Hymenobacter aerilatus
KEGG pathway haei01220
Organism: Hymenobacter aerilatus (Prokaryotes > Bacteria > Bacteroidota > Hymenobacter)
Derived from the reference map by orthology, which does not show that the pathway is active here.
Class: Pathway map

[Reactions]
epsilon-Caprolactone => 6-Hydroxyhexanoic acid. epsilon-Caprolactone + H2O <=> 6-Hydroxyhexanoic acid (R03751, EC 3.1.1.17). Catalysed by gluconolactonase: MUN82_17230, MUN82_19890.
